GCF_042849295.1 (pascalaldo/bigg_models_data): Glycerolipid metabolism
Organism: an organism or community that the file does not name
3 reactions and 3 genes.
The model file names no subsystems; reactions are grouped by the subsystem or pathway that their identifiers have in BiGG, VMH, KEGG or MetaCyc, so a group may be only a fragment of its pathway.

1. Alcohol dehydrogenase  glycerol  NADP, EC 1.1.1.2, 1.1.1.21, 1.1.1.372, 1.1.1.72
   D-Glyceraldehyde + H+ + Nicotinamide adenine dinucleotide phosphate - reduced <-> Glycerol + Nicotinamide adenine dinucleotide phosphate  (cytosol)
   Genes: CLOINNGCF_042849295_08490

2. Dihydroxyacetone kinase, EC 2.7.1.29
   ATP + Dihydroxyacetone -> ADP + Dihydroxyacetone phosphate + H+  (cytosol)
   Genes: CLOINNGCF_042849295_15445

3. D-Glyceraldehyde dehydrogenase, EC 1.2.1.3
   D-Glyceraldehyde + H2O + Nicotinamide adenine dinucleotide -> (R)-Glycerate + 2 H+ + Nicotinamide adenine dinucleotide - reduced  (cytosol)
   Genes: CLOINNGCF_042849295_07470